Pentose phosphate pathway in an organism or community that the file does not name
Subsystem of CP076683 (sDiegoMart/coralme), a genome-scale metabolic model of an organism or community that the file does not name. It holds 10 reactions and 10 genes.
The model file names no subsystems; reactions are grouped by the subsystem or pathway that their identifiers have in BiGG, VMH, KEGG or MetaCyc, so a group may be only a fragment of its pathway.

- D-Glucose 6-phosphate <=> Beta D glucose 6 phosphate in the cytosol. Glucose 6 phosphate isomerase (EC 5.1.3.15, 5.3.1.9), encoded by G_PA14_62620.
- NADP+ + Beta D glucose 6 phosphate => H+ + NADPH + 6-phospho-D-glucono-1,5-lactone in the cytosol. Beta-D-Glucose-6-phosphate NADP+ 1-oxoreductase (EC 1.1.1.363, 1.1.1.49), encoded by G_PA14_23070 or G_PA14_71800.
- H2O + 6-phospho-D-glucono-1,5-lactone => H+ + 6-Phospho-D-gluconate in the cytosol. 6-phosphogluconolactonase (EC 3.1.1.31), encoded by G_PA14_23080.
- 6-Phospho-D-gluconate => H2O + 2-Dehydro-3-deoxy-D-gluconate 6-phosphate in the cytosol. 6-phosphogluconate dehydratase (EC 4.2.1.12), encoded by G_PA14_22910.
- 2-Dehydro-3-deoxy-D-gluconate 6-phosphate => Pyruvate + Glyceraldehyde 3-phosphate in the cytosol. 2-dehydro-3-deoxy-phosphogluconate aldolase (EC 4.1.2.14, 4.1.2.55, 4.1.3.42), encoded by G_PA14_23090.
- Glyceraldehyde 3-phosphate + Sedoheptulose 7-phosphate <=> D-Fructose 6-phosphate + D-Erythrose 4-phosphate in the cytosol. Transaldolase (EC 2.2.1.2), encoded by G_PA14_27960.
- D-Erythrose 4-phosphate + D-Xylulose 5-phosphate <=> D-Fructose 6-phosphate + Glyceraldehyde 3-phosphate in the cytosol. Transketolase (EC 2.2.1.1), encoded by G_PA14_07130.
- Alpha-D-Ribose 5-phosphate + D-Xylulose 5-phosphate <=> Glyceraldehyde 3-phosphate + Sedoheptulose 7-phosphate in the cytosol. Transketolase (EC 2.2.1.1), encoded by G_PA14_07130.
- Alpha-D-Ribose 5-phosphate <=> D-Ribulose 5-phosphate in the cytosol. Ribose-5-phosphate isomerase (EC 5.3.1.6), encoded by G_PA14_04310.
- D-Ribulose 5-phosphate <=> D-Xylulose 5-phosphate in the cytosol. Ribulose 5-phosphate 3-epimerase (EC 5.1.3.1), encoded by G_PA14_07910.

Genes: G_PA14_23090, G_PA14_22910, G_PA14_23070, G_PA14_71800, G_PA14_62620, G_PA14_23080, G_PA14_07910, G_PA14_04310, G_PA14_27960, G_PA14_07130